fumarateaerobicNH4 (SBRG/MetPath): Methylglyoxal Metabolism
Organism: Escherichia coli str. K-12 substr. MG1655
9 reactions and 8 genes.

1. Aminoacetone:oxygen oxidoreductase(deaminating)(flavin-containing) (AACTOOR), EC 1.4.3.21, 1.4.3.4, 1.4.3.6
   Aminoacetone + H2O + O2 => Hydrogen peroxide + Methylglyoxal + Ammonium  (cytosol)

2. Aldose reductase (methylglyoxal) (ALR2), EC 1.1.1, 1.1.1.-
   H+ + Methylglyoxal + NADPH => Acetol + NADP+  (cytosol)
   Genes: dkgA or dkgB or yeaE or gpr

3. Glyoxalase III (GLYOX3), EC 4.2.1.130
   H2O + Methylglyoxal => H+ + D-Lactate  (cytosol)

4. D-Lactaldehyde:NAD+ 1-oxidoreductase (LALDO2x), EC 1.1.1.78, 1.1.1.79
   H+ + Methylglyoxal + NADH => D-Lactaldehyde + NAD+  (cytosol)
   Genes: gldA

5. Lacaldehyde reductase (R-propane-1,2-diol forming) (LCARR), EC 1.1.1.77
   H+ + D-Lactaldehyde + NADH <=> (R)-Propane-1,2-diol + NAD+  (cytosol)

6. L-Lactaldehyde:NADP+ 1-oxidoreductase (LALDO3), EC 1.1.1.283, 1.2.1.49
   H+ + Methylglyoxal + NADPH => L-Lactaldehyde + NADP+  (cytosol)

7. Lactoylglutathione lyase (LGTHL), EC 4.4.1.5
   Reduced glutathione + Methylglyoxal => (R)-S-Lactoylglutathione  (cytosol)
   Genes: gloA

8. Hydroxyacylglutathione hydrolase (GLYOX), EC 3.1.2.6
   H2O + (R)-S-Lactoylglutathione => Reduced glutathione + H+ + D-Lactate  (cytosol)
   Genes: gloB

9. Methylglyoxal synthase (MGSA), EC 4.2.3.3
   Dihydroxyacetone phosphate => Methylglyoxal + Phosphate  (cytosol)
   Genes: mgsA